One subsystem of iABA974 (AzizBenA/iABA974_SoF1_GEM), a genome-scale metabolic model of an organism or community that the file does not name: 4 reactions and 5 genes.
The model file names no subsystems; reactions are grouped by the subsystem or pathway that their identifiers have in BiGG, VMH, KEGG or MetaCyc, so a group may be only a fragment of its pathway.

- Dehydroglycine + H2O + H+ → Glyoxylate + Ammonium in the cytosol. Dehydroglycine Hydratase, spontaneous (no gene).
- 2 Glyoxylate + H+ → 2-Hydroxy-3-oxopropanoate + CO2 in the cytosol. Glyoxalate carboligase (EC 4.1.1.47), encoded by AAFOLC_18280 or AAFOLC_21805. Rhea 10136, 10137; KEGG R00013; MetaNetX MNXR100303.
- Glyoxylate + H+ + NADH → Glycolate + NAD+ in the cytosol. Glycolate dehydrogenase (NAD) (EC 1.1.1.26, 1.1.1.29, 1.1.1.79), encoded by AAFOLC_03860 or AAFOLC_20345. Rhea 18229, 18230; KEGG R00717; MetaNetX MNXR100331.
- Glyoxylate + H+ + NADPH → Glycolate + NADP+ in the cytosol. Glycolate dehydrogenase (NADP) (EC 1.1.1.79), encoded by AAFOLC_03860 or AAFOLC_20300 or AAFOLC_20345. Rhea 10992, 10993; KEGG R00465; MetaNetX MNXR100332.

Subsystem: Glyoxylate Metabolism